Pathway: Other glycan degradation - Halomonas sp. TD01
KEGG pathway hbp00511
Organism: Halomonas sp. TD01 (Prokaryotes > Bacteria > other Gammaproteobacteria > Halomonas)
Genes are placed on KEGG's reference pathway by orthology. The organism may not use every step.
Class: Metabolism > Glycan biosynthesis and metabolism

## Genes
* HPTD01_73: beta-N-acetylglucosaminidase (EC [K12373; EC 3.2.1.52]
